Transport, periplasmatic in Escherichia coli KTE215 (part 2 of 6)
Subsystem of AGORA2 Escherichia coli KTE215, a genome-scale metabolic model of Escherichia coli KTE215, version 2.01. It holds 1142 reactions.

- L-alanyl-L-glutamine [extracellular space] ⇌ L-alanyl-L-glutamine [periplasm]. L-alanyl-L-glutamine diffusion extracellular to periplasm, no gene assigned.
- L-alanyl-L-glutamine [periplasm] + ATP [cytosol] + Water [cytosol] → ADP [cytosol] + L-alanyl-L-glutamine [cytosol] + proton [cytosol] + hydrogenphosphate [cytosol]. L-alanyl-L-glutamine transport via ABC system, periplasmatic, no gene assigned.
- L-alanyl-L-glutamate [extracellular space] ⇌ L-alanyl-L-glutamate [periplasm]. L-alanyl-L-glutamate diffusion extracellular to periplasm, no gene assigned.
- L-alanyl-L-glutamate [periplasm] + ATP [cytosol] + Water [cytosol] → ADP [cytosol] + L-alanyl-L-glutamate [cytosol] + proton [cytosol] + hydrogenphosphate [cytosol]. L-alanyl-L-glutamate transport via ABC system, periplasmatic, no gene assigned.
- L-alanylglycine [extracellular space] ⇌ L-alanylglycine [periplasm]. L-alanylglycine diffusion extracellular to periplasm, no gene assigned.
- L-alanylglycine [periplasm] + ATP [cytosol] + Water [cytosol] → ADP [cytosol] + L-alanylglycine [cytosol] + proton [cytosol] + hydrogenphosphate [cytosol]. L-alanylglycine transport via ABC system, periplasmatic, no gene assigned.
- L-alanyl-L-histidine [extracellular space] ⇌ L-alanyl-L-histidine [periplasm]. L-alanyl-L-histidine diffusion extracellular to periplasm, no gene assigned.
- L-alanyl-L-histidine [periplasm] + ATP [cytosol] + Water [cytosol] → ADP [cytosol] + L-alanyl-L-histidine [cytosol] + proton [cytosol] + hydrogenphosphate [cytosol]. L-alanyl-L-histidine transport via ABC system, periplasmatic, no gene assigned.
- L-alanyl-L-leucine [extracellular space] ⇌ L-alanyl-L-leucine [periplasm]. L-alanyl-L-leucine diffusion extracellular to periplasm, no gene assigned.
- L-alanyl-L-leucine [periplasm] + ATP [cytosol] + Water [cytosol] → ADP [cytosol] + L-alanyl-L-leucine [cytosol] + proton [cytosol] + hydrogenphosphate [cytosol]. L-alanyl-L-leucine transport via ABC system, periplasmatic, no gene assigned.
- L-alanyl-L-threonine [extracellular space] ⇌ L-alanyl-L-threonine [periplasm]. L-alanyl-L-threonine diffusion extracellular to periplasm, no gene assigned.
- L-alanyl-L-threonine [periplasm] + ATP [cytosol] + Water [cytosol] → ADP [cytosol] + L-alanyl-L-threonine [cytosol] + proton [cytosol] + hydrogenphosphate [cytosol]. L-alanyl-L-threonine transport via ABC system, periplasmatic, no gene assigned.
- D-alanine [extracellular space] ⇌ D-alanine [periplasm]. D-alanine diffusion extracellular to periplasm, no gene assigned.
- D-alanine [periplasm] + proton [periplasm] ⇌ D-alanine [cytosol] + proton [cytosol]. D-Alanine Transport via Proton Symport, periplasmatic, no gene assigned.
- L-alanine [extracellular space] ⇌ L-alanine [periplasm]. L-alanine diffusion extracellular to periplasm, no gene assigned.
- L-alanine [periplasm] ⇌ L-alanine [cytosol]. Transport of Alanine via Pat4, periplasmatic, no gene assigned.
- L-alanine [periplasm] + proton [periplasm] → L-alanine [cytosol] + proton [cytosol]. L-alanine transport in via proton symport, periplasmatic, no gene assigned.
- Allantoin [extracellular space] ⇌ Allantoin [periplasm]. Allantoin diffusion extracellular to periplasm, no gene assigned.
- Allantoin [periplasm] + proton [periplasm] ⇌ Allantoin [cytosol] + proton [cytosol]. Allatoin transport in via proton symport, periplasmatic, no gene assigned.
- 4-Hydroxyalprazolam Glucuronide [extracellular space] ⇌ 4-Hydroxyalprazolam Glucuronide [periplasm]. 4-Hydroxyalprazolam Glucuronide diffusion extracellular to periplasm, no gene assigned.
- 4-Hydroxyalprazolam Glucuronide [periplasm] + proton [periplasm] → 4-Hydroxyalprazolam Glucuronide [cytosol] + proton [cytosol]. Glucuronate transport in via proton symport 4-Hydroxyalprazolam Glucuronide, periplasmatic, no gene assigned.
- 4-Hydroxyalprazolam [cytosol] → 4-Hydroxyalprazolam [periplasm]. beta-glucuronidase reaction product export 4-Hydroxyalprazolam, periplasmatic, no gene assigned.
- 4-Hydroxyalprazolam [extracellular space] ⇌ 4-Hydroxyalprazolam [periplasm]. 4-Hydroxyalprazolam diffusion extracellular to periplasm, no gene assigned.
- Alpha-Hydroxyalprazolam Glucuronide [extracellular space] ⇌ Alpha-Hydroxyalprazolam Glucuronide [periplasm]. Alpha-Hydroxyalprazolam Glucuronide diffusion extracellular to periplasm, no gene assigned.
- Alpha-Hydroxyalprazolam Glucuronide [periplasm] + proton [periplasm] → Alpha-Hydroxyalprazolam Glucuronide [cytosol] + proton [cytosol]. Glucuronate transport in via proton symport Alpha-Hydroxyalprazolam Glucuronide, periplasmatic, no gene assigned.
- Alpha-Hydroxyalprazolam [cytosol] → Alpha-Hydroxyalprazolam [periplasm]. beta-glucuronidase reaction product export Alpha-Hydroxyalprazolam, periplasmatic, no gene assigned.
- Alpha-Hydroxyalprazolam [extracellular space] ⇌ Alpha-Hydroxyalprazolam [periplasm]. Alpha-Hydroxyalprazolam diffusion extracellular to periplasm, no gene assigned.
- Desmethylalfentanil Glucuronide (AM14 Glucuronide) [extracellular space] ⇌ Desmethylalfentanil Glucuronide (AM14 Glucuronide) [periplasm]. Desmethylalfentanil Glucuronide (AM14 Glucuronide) diffusion extracellular to periplasm, no gene assigned.
- Desmethylalfentanil Glucuronide (AM14 Glucuronide) [periplasm] + proton [periplasm] → Desmethylalfentanil Glucuronide (AM14 Glucuronide) [cytosol] + proton [cytosol]. Glucuronate transport in via proton symport Desmethylalfentanil Glucuronide (AM14 Glucuronide), periplasmatic, no gene assigned.
- Desmethylalfentanil (AM14) [cytosol] → Desmethylalfentanil (AM14) [periplasm]. beta-glucuronidase reaction product export Desmethylalfentanil (AM14), periplasmatic, no gene assigned.
- Desmethylalfentanil (AM14) [extracellular space] ⇌ Desmethylalfentanil (AM14) [periplasm]. Desmethylalfentanil (AM14) diffusion extracellular to periplasm, no gene assigned.
- AM1c (cyclosporine) [cytosol] → AM1c (cyclosporine) [periplasm]. beta-glucuronidase reaction product export AM1c (cyclosporine), periplasmatic, no gene assigned.
- AM1c (cyclosporine) [extracellular space] ⇌ AM1c (cyclosporine) [periplasm]. AM1c (cyclosporine) diffusion extracellular to periplasm, no gene assigned.
- AM1c-glucuronide (cyclosporine) [extracellular space] ⇌ AM1c-glucuronide (cyclosporine) [periplasm]. AM1c-glucuronide (cyclosporine) diffusion extracellular to periplasm, no gene assigned.
- AM1c-glucuronide (cyclosporine) [periplasm] + proton [periplasm] → AM1c-glucuronide (cyclosporine) [cytosol] + proton [cytosol]. Glucuronate transport in via proton symport AM1c-glucuronide (cyclosporine), periplasmatic, no gene assigned.
- N-(4-Hydroxyphenyl)Propanamide Glucuronide (AM5 Glucuronide) [extracellular space] ⇌ N-(4-Hydroxyphenyl)Propanamide Glucuronide (AM5 Glucuronide) [periplasm]. N-(4-Hydroxyphenyl)Propanamide Glucuronide (AM5 Glucuronide) diffusion extracellular to periplasm, no gene assigned.
- N-(4-Hydroxyphenyl)Propanamide Glucuronide (AM5 Glucuronide) [periplasm] + proton [periplasm] → N-(4-Hydroxyphenyl)Propanamide Glucuronide (AM5 Glucuronide) [cytosol] + proton [cytosol]. Glucuronate transport in via proton symport N-(4-Hydroxyphenyl)Propanamide Glucuronide (AM5 Glucuronide), periplasmatic, no gene assigned.
- N-(4-Hydroxyphenyl)Propanamide (AM5) [cytosol] → N-(4-Hydroxyphenyl)Propanamide (AM5) [periplasm]. beta-glucuronidase reaction product export N-(4-Hydroxyphenyl)Propanamide (AM5), periplasmatic, no gene assigned.
- N-(4-Hydroxyphenyl)Propanamide (AM5) [extracellular space] ⇌ N-(4-Hydroxyphenyl)Propanamide (AM5) [periplasm]. N-(4-Hydroxyphenyl)Propanamide (AM5) diffusion extracellular to periplasm, no gene assigned.
- Desmethylnoralfentanil Glucuronide (AM6 Glucuronide) [extracellular space] ⇌ Desmethylnoralfentanil Glucuronide (AM6 Glucuronide) [periplasm]. Desmethylnoralfentanil Glucuronide (AM6 Glucuronide) diffusion extracellular to periplasm, no gene assigned.
- Desmethylnoralfentanil Glucuronide (AM6 Glucuronide) [periplasm] + proton [periplasm] → Desmethylnoralfentanil Glucuronide (AM6 Glucuronide) [cytosol] + proton [cytosol]. Glucuronate transport in via proton symport Desmethylnoralfentanil Glucuronide (AM6 Glucuronide), periplasmatic, no gene assigned.
- Desmethylnoralfentanil (AM6) [cytosol] → Desmethylnoralfentanil (AM6) [periplasm]. beta-glucuronidase reaction product export Desmethylnoralfentanil (AM6), periplasmatic, no gene assigned.
- Desmethylnoralfentanil (AM6) [extracellular space] ⇌ Desmethylnoralfentanil (AM6) [periplasm]. Desmethylnoralfentanil (AM6) diffusion extracellular to periplasm, no gene assigned.
- Carboxylamiodarone Glucuronide (M19) [extracellular space] ⇌ Carboxylamiodarone Glucuronide (M19) [periplasm]. Carboxylamiodarone Glucuronide (M19) diffusion extracellular to periplasm, no gene assigned.
- Carboxylamiodarone Glucuronide (M19) [periplasm] + proton [periplasm] → Carboxylamiodarone Glucuronide (M19) [cytosol] + proton [cytosol]. Glucuronate transport in via proton symport Carboxylamiodarone Glucuronide (M19), periplasmatic, no gene assigned.
- Carboxylamiodarone (M12) [cytosol] → Carboxylamiodarone (M12) [periplasm]. beta-glucuronidase reaction product export Carboxylamiodarone (M12), periplasmatic, no gene assigned.
- Carboxylamiodarone (M12) [extracellular space] ⇌ Carboxylamiodarone (M12) [periplasm]. Carboxylamiodarone (M12) diffusion extracellular to periplasm, no gene assigned.
- Amiodarone Glucuronide (M16) [extracellular space] ⇌ Amiodarone Glucuronide (M16) [periplasm]. Amiodarone Glucuronide (M16) diffusion extracellular to periplasm, no gene assigned.
- Amiodarone Glucuronide (M16) [periplasm] + proton [periplasm] → Amiodarone Glucuronide (M16) [cytosol] + proton [cytosol]. Glucuronate transport in via proton symport Amiodarone Glucuronide (M16), periplasmatic, no gene assigned.
- Amiodarone [cytosol] → Amiodarone [periplasm]. beta-glucuronidase reaction product export Amiodarone, periplasmatic, no gene assigned.
- Amiodarone [extracellular space] ⇌ Amiodarone [periplasm]. Amiodarone diffusion extracellular to periplasm, no gene assigned.
- Amantadine M6 Glucuronide [extracellular space] ⇌ Amantadine M6 Glucuronide [periplasm]. Amantadine M6 Glucuronide diffusion extracellular to periplasm, no gene assigned.
- Amantadine M6 Glucuronide [periplasm] + proton [periplasm] → Amantadine M6 Glucuronide [cytosol] + proton [cytosol]. Glucuronate transport in via proton symport Amantadine M6 Glucuronide, periplasmatic, no gene assigned.
- Oxidation Product Of M3 M6 [cytosol] → Oxidation Product Of M3 M6 [periplasm]. beta-glucuronidase reaction product export Oxidation Product Of M3 M6, periplasmatic, no gene assigned.
- Oxidation Product Of M3 M6 [extracellular space] ⇌ Oxidation Product Of M3 M6 [periplasm]. Oxidation Product Of M3 M6 diffusion extracellular to periplasm, no gene assigned.
- 4-Aminobenzoylglycine Glucuronide [extracellular space] ⇌ 4-Aminobenzoylglycine Glucuronide [periplasm]. 4-Aminobenzoylglycine Glucuronide diffusion extracellular to periplasm, no gene assigned.
- 4-Aminobenzoylglycine Glucuronide [periplasm] + proton [periplasm] → 4-Aminobenzoylglycine Glucuronide [cytosol] + proton [cytosol]. Glucuronate transport in via proton symport 4-Aminobenzoylglycine Glucuronide, periplasmatic, no gene assigned.
- 4-Aminobenzoylglycine [cytosol] → 4-Aminobenzoylglycine [periplasm]. beta-glucuronidase reaction product export 4-Aminobenzoylglycine, periplasmatic, no gene assigned.
- 4-Aminobenzoylglycine [extracellular space] ⇌ 4-Aminobenzoylglycine [periplasm]. 4-Aminobenzoylglycine diffusion extracellular to periplasm, no gene assigned.
- 7-Amino Nitrozepam [extracellular space] ⇌ 7-Amino Nitrozepam [periplasm]. 7-Amino Nitrozepam diffusion extracellular to periplasm, no gene assigned.
- L-arabinose [extracellular space] ⇌ L-arabinose [periplasm]. L-arabinose diffusion extracellular to periplasm, no gene assigned.
- L-arabinose [periplasm] + ATP [cytosol] + Water [cytosol] → ADP [cytosol] + L-arabinose [cytosol] + proton [cytosol] + hydrogenphosphate [cytosol]. L-arabinose transport via ABC system, periplasmatic (EC 3.6.3.17), no gene assigned.
- Arbutin [extracellular space] ⇌ Arbutin [periplasm]. Arbutin diffusion extracellular to periplasm, no gene assigned.
- Arbutin [periplasm] + Phosphoenolpyruvate [cytosol] → Arbutin 6-phosphate [cytosol] + Pyruvate [cytosol]. arbutin transport via PEP:Pyr PTS, periplasmatic, no gene assigned.
- L-arginine [extracellular space] ⇌ L-arginine [periplasm]. L-arginine diffusion extracellular to periplasm, no gene assigned.
- L-arginine [periplasm] + Ornithine [cytosol] ⇌ L-arginine [cytosol] + Ornithine [periplasm]. Y+Lat2 Utilized Transport, periplasmatic, no gene assigned.
- ATP [cytosol] + Water [cytosol] + Ornithine [periplasm] → ADP [cytosol] + proton [cytosol] + Ornithine [cytosol] + hydrogenphosphate [cytosol]. ornithine transport via ABC system, periplasmatic (EC 3.6.3.21), no gene assigned.
- Ornithine [cytosol] + Putrescine [periplasm] ⇌ Ornithine [periplasm] + Putrescine [cytosol]. putrescine/ornithine antiporter, periplasmatic, no gene assigned.
- Ornithine [extracellular space] ⇌ Ornithine [periplasm]. Ornithine diffusion extracellular to periplasm, no gene assigned.
- Putrescine [cytosol] → Putrescine [periplasm]. putrescine excretion (cytosol to extracellular), periplasmatic, no gene assigned.
- ATP [cytosol] + Water [cytosol] + Putrescine [periplasm] → ADP [cytosol] + proton [cytosol] + hydrogenphosphate [cytosol] + Putrescine [cytosol]. Putrescine-ABC transport, periplasmatic (EC 3.6.3.31), no gene assigned.
- proton [periplasm] + Putrescine [periplasm] → proton [cytosol] + Putrescine [cytosol]. putrescine transport in via proton symport, periplasmatic, no gene assigned.
- Putrescine [extracellular space] ⇌ Putrescine [periplasm]. Putrescine diffusion extracellular to periplasm, no gene assigned.
- L-asparagine [extracellular space] ⇌ L-asparagine [periplasm]. L-asparagine diffusion extracellular to periplasm, no gene assigned.
- L-asparagine [periplasm] + proton [periplasm] ⇌ L-asparagine [cytosol] + proton [cytosol]. L-asparagine reversible transport via proton symport, periplasmatic, no gene assigned.
- L-aspartate [extracellular space] ⇌ L-aspartate [periplasm]. L-aspartate diffusion extracellular to periplasm, no gene assigned.
- L-aspartate [periplasm] + ATP [cytosol] + Water [cytosol] → ADP [cytosol] + L-aspartate [cytosol] + proton [cytosol] + hydrogenphosphate [cytosol]. L-aspartate transport via ABC system, periplasmatic (EC 3.6.3.21), no gene assigned.
- L-aspartate [periplasm] + 2 proton [periplasm] → L-aspartate [cytosol] + 2 proton [cytosol]. Aspartate transport via proton symport (2 H) irreversible, periplasmatic, no gene assigned.
- L-aspartate [periplasm] + 3 proton [periplasm] → L-aspartate [cytosol] + 3 proton [cytosol]. L-asparate transport via proton symport (3 H), periplasmatic, no gene assigned.
- atorvastatin-acid [cytosol] → atorvastatin-acid [periplasm]. beta-glucuronidase reaction product export atorvastatin-acid, periplasmatic, no gene assigned.
- atorvastatin-acid [extracellular space] ⇌ atorvastatin-acid [periplasm]. atorvastatin-acid diffusion extracellular to periplasm, no gene assigned.
- atorvastatin-acyl-glucuronide / G2 [extracellular space] ⇌ atorvastatin-acyl-glucuronide / G2 [periplasm]. atorvastatin-acyl-glucuronide / G2 diffusion extracellular to periplasm, no gene assigned.
- atorvastatin-acyl-glucuronide / G2 [periplasm] + proton [periplasm] → atorvastatin-acyl-glucuronide / G2 [cytosol] + proton [cytosol]. Glucuronate transport in via proton symport atorvastatin-acyl-glucuronide / G2, periplasmatic, no gene assigned.
- atorvastatin-ether-glucuronide -G1 [extracellular space] ⇌ atorvastatin-ether-glucuronide -G1 [periplasm]. atorvastatin-ether-glucuronide -G1 diffusion extracellular to periplasm, no gene assigned.
- atorvastatin-ether-glucuronide -G1 [periplasm] + proton [periplasm] → atorvastatin-ether-glucuronide -G1 [cytosol] + proton [cytosol]. Glucuronate transport in via proton symport atorvastatin-ether-glucuronide -G1, periplasmatic, no gene assigned.
- atorvastatin-lactone-ether-glucuronide / G3 [extracellular space] ⇌ atorvastatin-lactone-ether-glucuronide / G3 [periplasm]. atorvastatin-lactone-ether-glucuronide / G3 diffusion extracellular to periplasm, no gene assigned.
- atorvastatin-lactone-ether-glucuronide / G3 [periplasm] + proton [periplasm] → atorvastatin-lactone-ether-glucuronide / G3 [cytosol] + proton [cytosol]. Glucuronate transport in via proton symport atorvastatin-lactone-ether-glucuronide / G3, periplasmatic, no gene assigned.
- atorvastatin-lactone [cytosol] → atorvastatin-lactone [periplasm]. beta-glucuronidase reaction product export atorvastatin-lactone, periplasmatic, no gene assigned.
- atorvastatin-lactone [extracellular space] ⇌ atorvastatin-lactone [periplasm]. atorvastatin-lactone diffusion extracellular to periplasm, no gene assigned.
- Bis-(P-Hydroxy-Phenyl)-Pyridyl-2-Methane Glucuronide [extracellular space] ⇌ Bis-(P-Hydroxy-Phenyl)-Pyridyl-2-Methane Glucuronide [periplasm]. Bis-(P-Hydroxy-Phenyl)-Pyridyl-2-Methane Glucuronide diffusion extracellular to periplasm, no gene assigned.
- Bis-(P-Hydroxy-Phenyl)-Pyridyl-2-Methane Glucuronide [periplasm] + proton [periplasm] → Bis-(P-Hydroxy-Phenyl)-Pyridyl-2-Methane Glucuronide [cytosol] + proton [cytosol]. Glucuronate transport in via proton symport Bis-(P-Hydroxy-Phenyl)-Pyridyl-2-Methane Glucuronide, periplasmatic, no gene assigned.
- (Bis-(P-Hydroxyphenyl)-Pyridyl-2-Methane [cytosol] → (Bis-(P-Hydroxyphenyl)-Pyridyl-2-Methane [periplasm]. beta-glucuronidase reaction product export (Bis-(P-Hydroxyphenyl)-Pyridyl-2-Methane, periplasmatic, no gene assigned.
- (Bis-(P-Hydroxyphenyl)-Pyridyl-2-Methane [extracellular space] ⇌ (Bis-(P-Hydroxyphenyl)-Pyridyl-2-Methane [periplasm]. (Bis-(P-Hydroxyphenyl)-Pyridyl-2-Methane diffusion extracellular to periplasm, no gene assigned.
- BILR 355 [cytosol] → BILR 355 [periplasm]. beta-glucuronidase reaction product export BILR 355, periplasmatic, no gene assigned.
- BILR 355 [extracellular space] ⇌ BILR 355 [periplasm]. BILR 355 diffusion extracellular to periplasm, no gene assigned.
- BILR M10 [extracellular space] ⇌ BILR M10 [periplasm]. BILR M10 diffusion extracellular to periplasm, no gene assigned.
- BILR M10 [periplasm] + proton [periplasm] → BILR M10 [cytosol] + proton [cytosol]. Glucuronate transport in via proton symport BILR M10, periplasmatic, no gene assigned.
- BILR M12 [extracellular space] ⇌ BILR M12 [periplasm]. BILR M12 diffusion extracellular to periplasm, no gene assigned.
- BILR M12 [periplasm] + proton [periplasm] → BILR M12 [cytosol] + proton [cytosol]. Glucuronate transport in via proton symport BILR M12, periplasmatic, no gene assigned.
- BILR M14 [cytosol] → BILR M14 [periplasm]. beta-glucuronidase reaction product export BILR M14, periplasmatic, no gene assigned.
- BILR M14 [extracellular space] ⇌ BILR M14 [periplasm]. BILR M14 diffusion extracellular to periplasm, no gene assigned.
- BILR M15 [extracellular space] ⇌ BILR M15 [periplasm]. BILR M15 diffusion extracellular to periplasm, no gene assigned.
- BILR M15 [periplasm] + proton [periplasm] → BILR M15 [cytosol] + proton [cytosol]. Glucuronate transport in via proton symport BILR M15, periplasmatic, no gene assigned.
- BILR M16 [extracellular space] ⇌ BILR M16 [periplasm]. BILR M16 diffusion extracellular to periplasm, no gene assigned.
- BILR M16 [periplasm] + proton [periplasm] → BILR M16 [cytosol] + proton [cytosol]. Glucuronate transport in via proton symport BILR M16, periplasmatic, no gene assigned.
- BILR M7 [cytosol] → BILR M7 [periplasm]. beta-glucuronidase reaction product export BILR M7, periplasmatic, no gene assigned.
- BILR M7 [extracellular space] ⇌ BILR M7 [periplasm]. BILR M7 diffusion extracellular to periplasm, no gene assigned.
- Bosentan Glucuronide [extracellular space] ⇌ Bosentan Glucuronide [periplasm]. Bosentan Glucuronide diffusion extracellular to periplasm, no gene assigned.
- Bosentan Glucuronide [periplasm] + proton [periplasm] → Bosentan Glucuronide [cytosol] + proton [cytosol]. Glucuronate transport in via proton symport Bosentan Glucuronide, periplasmatic, no gene assigned.
- Bosentan [cytosol] → Bosentan [periplasm]. beta-glucuronidase reaction product export Bosentan, periplasmatic, no gene assigned.
- Bosentan [extracellular space] ⇌ Bosentan [periplasm]. Bosentan diffusion extracellular to periplasm, no gene assigned.
- Biotin [extracellular space] ⇌ Biotin [periplasm]. Biotin diffusion extracellular to periplasm, no gene assigned.
- Biotin [periplasm] ⇌ Biotin [cytosol]. Biotin uptake via permease (reversible), periplasmatic, no gene assigned.
- butanesulfonate [extracellular space] ⇌ butanesulfonate [periplasm]. butanesulfonate diffusion extracellular to periplasm, no gene assigned.
- ATP [cytosol] + butanesulfonate [periplasm] + Water [cytosol] → ADP [cytosol] + butanesulfonate [cytosol] + proton [cytosol] + hydrogenphosphate [cytosol]. butanesulfonate transport via ABC system, periplasmatic, no gene assigned.
- Butyrate [extracellular space] ⇌ Butyrate [periplasm]. butyrate diffusion extracellular to periplasm, no gene assigned.
- Butyrate [periplasm] + proton [periplasm] ⇌ Butyrate [cytosol] + proton [cytosol]. Butyrate Transport via Proton Symport, Reversible, periplasmatic, no gene assigned.
- Benzamide [periplasm] + proton [periplasm] ⇌ Benzamide [cytosol] + proton [cytosol]. Benzamide transport via proton symport, periplasm, no gene assigned.
- Benzoic Acid Glucuronide [extracellular space] ⇌ Benzoic Acid Glucuronide [periplasm]. Benzoic Acid Glucuronide diffusion extracellular to periplasm, no gene assigned.
- Benzoic Acid Glucuronide [periplasm] + proton [periplasm] → Benzoic Acid Glucuronide [cytosol] + proton [cytosol]. Glucuronate transport in via proton symport Benzoic Acid Glucuronide, periplasmatic, no gene assigned.
- benzoate [cytosol] → benzoate [periplasm]. beta-glucuronidase reaction product export Benzoate, periplasmatic, no gene assigned.
- benzoate [extracellular space] ⇌ benzoate [periplasm]. benzoate diffusion extracellular to periplasm, no gene assigned.
- chenodeoxycholate [extracellular space] ⇌ chenodeoxycholate [periplasm]. chenodeoxycholate diffusion extracellular to periplasm, no gene assigned.
- chenodeoxycholate [periplasm] + proton [periplasm] ⇌ chenodeoxycholate [cytosol] + proton [cytosol]. Bile acid transport, chenodeoxycholate, periplasmatic, no gene assigned.
- calcium(2+) [extracellular space] ⇌ calcium(2+) [periplasm]. calcium(2+) diffusion extracellular to periplasm (EC 3.6.3.8), no gene assigned.
- calcium(2+) [periplasm] + proton [cytosol] → calcium(2+) [cytosol] + proton [periplasm]. Calcium transport via proton antiport, irreversible, periplasmatic, no gene assigned.
- S-carboxy ibuprofen glucuronide [extracellular space] ⇌ S-carboxy ibuprofen glucuronide [periplasm]. S-carboxy ibuprofen glucuronide diffusion extracellular to periplasm, no gene assigned.
- S-carboxy ibuprofen glucuronide [periplasm] + proton [periplasm] → S-carboxy ibuprofen glucuronide [cytosol] + proton [cytosol]. Glucuronate transport in via proton symport (in),S-carboxy ibuprofen glucuronide, periplasmatic, no gene assigned.
- S-carboxy ibuprofen [cytosol] → S-carboxy ibuprofen [periplasm]. beta-glucuronidase reaction product export,S-carboxy ibuprofen, periplasmatic, no gene assigned.
- S-carboxy ibuprofen [extracellular space] ⇌ S-carboxy ibuprofen [periplasm]. S-carboxy ibuprofen diffusion extracellular to periplasm, no gene assigned.
- Cob(I)alamin [extracellular space] ⇌ Cob(I)alamin [periplasm]. Cob(I)alamin diffusion extracellular to periplasm, no gene assigned.
- ATP [cytosol] + Cob(I)alamin [periplasm] + Water [cytosol] → ADP [cytosol] + Cob(I)alamin [cytosol] + proton [cytosol] + hydrogenphosphate [cytosol]. Cob(1)alamin transport via ABC system, periplasmatic (EC 3.6.3.33), no gene assigned.
- Cob(I)alamin [cytosol] → Cob(I)alamin [periplasm]. Cobalamin secretion, periplasmatic, no gene assigned.
- Cob(II)alamin [extracellular space] ⇌ Cob(II)alamin [periplasm]. Cob(II)alamin diffusion extracellular to periplasm, no gene assigned.
- ATP [cytosol] + Cob(II)alamin [periplasm] + Water [cytosol] → ADP [cytosol] + Cob(II)alamin [cytosol] + proton [cytosol] + hydrogenphosphate [cytosol]. Cob(II)alamin transport via ABC system, periplasmatic, no gene assigned.
- Carbamazepine Glucuronide [extracellular space] ⇌ Carbamazepine Glucuronide [periplasm]. Carbamazepine Glucuronide diffusion extracellular to periplasm, no gene assigned.
- Carbamazepine Glucuronide [periplasm] + proton [periplasm] → Carbamazepine Glucuronide [cytosol] + proton [cytosol]. Glucuronate transport in via proton symport Carbamazepine Glucuronide, periplasmatic, no gene assigned.
- Carbamazepine [cytosol] → Carbamazepine [periplasm]. beta-glucuronidase reaction product export Carbamazepine, periplasmatic, no gene assigned.
- Carbamazepine [extracellular space] ⇌ Carbamazepine [periplasm]. Carbamazepine diffusion extracellular to periplasm, no gene assigned.
- ATP [cytosol] + Cadmium [cytosol] + Water [cytosol] → ADP [cytosol] + Cadmium [periplasm] + proton [cytosol] + hydrogenphosphate [cytosol]. cadmium transport out via ABC system, periplasmatic, no gene assigned.
- Cadmium [extracellular space] ⇌ Cadmium [periplasm]. Cadmium diffusion extracellular to periplasm, no gene assigned.
- CD6168 Glucuronide [extracellular space] ⇌ CD6168 Glucuronide [periplasm]. CD6168 Glucuronide diffusion extracellular to periplasm, no gene assigned.
- CD6168 Glucuronide [periplasm] + proton [periplasm] → CD6168 Glucuronide [cytosol] + proton [cytosol]. Glucuronate transport in via proton symport CD6168 Glucuronide, periplasmatic, no gene assigned.
- CD6168 [cytosol] → CD6168 [periplasm]. beta-glucuronidase reaction product export CD6168, periplasmatic, no gene assigned.
- CD6168 [extracellular space] ⇌ CD6168 [periplasm]. CD6168 diffusion extracellular to periplasm, no gene assigned.
- cellobiose [extracellular space] ⇌ cellobiose [periplasm]. cellobiose diffusion extracellular to periplasm, no gene assigned.
- cellobiose [periplasm] + Phosphoenolpyruvate [cytosol] → 6-Phospho-beta-D-glucosyl-(1,4)-D-glucose [cytosol] + Pyruvate [cytosol]. cellobiose transport via PEPPyr PTS, periplasmatic, no gene assigned.
- L-cysteinylglycine [extracellular space] ⇌ L-cysteinylglycine [periplasm]. L-cysteinylglycine diffusion extracellular to periplasm, no gene assigned.
- ATP [cytosol] + L-cysteinylglycine [periplasm] + Water [cytosol] → ADP [cytosol] + L-cysteinylglycine [cytosol] + proton [cytosol] + hydrogenphosphate [cytosol]. L-cysteinylglycine transport via ABC system, periplasmatic, no gene assigned.
- Chloramphenicol 3-Glucuronide [extracellular space] ⇌ Chloramphenicol 3-Glucuronide [periplasm]. Chloramphenicol 3-Glucuronide diffusion extracellular to periplasm, no gene assigned.
- Chloramphenicol 3-Glucuronide [periplasm] + proton [periplasm] → Chloramphenicol 3-Glucuronide [cytosol] + proton [cytosol]. Glucuronate transport in via proton symport Chloramphenicol 3-Glucuronide, periplasmatic, no gene assigned.
- Chloramphenicol [cytosol] → Chloramphenicol [periplasm]. beta-glucuronidase reaction product export Chloramphenicol, periplasmatic, no gene assigned.
- Chloramphenicol [extracellular space] ⇌ Chloramphenicol [periplasm]. Chloramphenicol diffusion extracellular to periplasm, no gene assigned.
- Cholate [extracellular space] ⇌ Cholate [periplasm]. Cholate diffusion extracellular to periplasm, no gene assigned.
- Cholate [periplasm] + proton [periplasm] ⇌ Cholate [cytosol] + proton [cytosol]. Bile acid transport, cholate, periplasmatic, no gene assigned.
- Choline [extracellular space] ⇌ Choline [periplasm]. Choline diffusion extracellular to periplasm, no gene assigned.
- Choline [periplasm] + proton [periplasm] ⇌ Choline [cytosol] + proton [cytosol]. choline transport via proton symport, reversible, periplasmatic, no gene assigned.
- Citrate [extracellular space] ⇌ Citrate [periplasm]. Citrate diffusion extracellular to periplasm, no gene assigned.
- Citrate [periplasm] + Succinate [cytosol] ⇌ Citrate [cytosol] + Succinate [periplasm]. Citrate transport via succinate antiport, periplasmatic, no gene assigned.
- 2 proton [periplasm] + Succinate [periplasm] → 2 proton [cytosol] + Succinate [cytosol]. succinate transport via proton symport (2 H), periplasmatic, no gene assigned.
- Succinate [cytosol] ⇌ Succinate [periplasm]. Succinate transport via diffusion, periplasmatic, no gene assigned.
- 3 proton [periplasm] + Succinate [periplasm] → 3 proton [cytosol] + Succinate [cytosol]. Succintate transport via proton symport (3 H), periplasmatic, no gene assigned.
- Succinate [extracellular space] ⇌ Succinate [periplasm]. Succinate diffusion extracellular to periplasm, no gene assigned.
- ATP [cytosol] + 2 Citrate [periplasm] + Fe3+ [periplasm] + Water [cytosol] → ADP [cytosol] + 2 Citrate [cytosol] + Fe3+ [cytosol] + proton [cytosol] + hydrogenphosphate [cytosol]. iron (III) dicitrate transport via ABC system, periplasmatic, no gene assigned.
- Carboxycelecoxib Glucuronide [extracellular space] ⇌ Carboxycelecoxib Glucuronide [periplasm]. Carboxycelecoxib Glucuronide diffusion extracellular to periplasm, no gene assigned.
- Carboxycelecoxib Glucuronide [periplasm] + proton [periplasm] → Carboxycelecoxib Glucuronide [cytosol] + proton [cytosol]. Glucuronate transport in via proton symport Carboxycelecoxib Glucuronide, periplasmatic, no gene assigned.
- Carboxycelecoxib [cytosol] → Carboxycelecoxib [periplasm]. beta-glucuronidase reaction product export Carboxycelecoxib, periplasmatic, no gene assigned.
- Carboxycelecoxib [extracellular space] ⇌ Carboxycelecoxib [periplasm]. Carboxycelecoxib diffusion extracellular to periplasm, no gene assigned.
- Celecoxib Glucuronide [extracellular space] ⇌ Celecoxib Glucuronide [periplasm]. Celecoxib Glucuronide diffusion extracellular to periplasm, no gene assigned.
- Celecoxib Glucuronide [periplasm] + proton [periplasm] → Celecoxib Glucuronide [cytosol] + proton [cytosol]. Glucuronate transport in via proton symport Celecoxib Glucuronide, periplasmatic, no gene assigned.
- Celecoxib [cytosol] → Celecoxib [periplasm]. beta-glucuronidase reaction product export Celecoxib, periplasmatic, no gene assigned.
- Celecoxib [extracellular space] ⇌ Celecoxib [periplasm]. Celecoxib diffusion extracellular to periplasm, no gene assigned.
- Clopidogrel Carboxylic Acid [cytosol] → Clopidogrel Carboxylic Acid [periplasm]. beta-glucuronidase reaction product export Clopidogrel Carboxylic Acid, periplasmatic, no gene assigned.
- Clopidogrel Carboxylic Acid [extracellular space] ⇌ Clopidogrel Carboxylic Acid [periplasm]. Clopidogrel Carboxylic Acid diffusion extracellular to periplasm, no gene assigned.
- Clopidogrel Acyl-Beta-D-Glucuronide [extracellular space] ⇌ Clopidogrel Acyl-Beta-D-Glucuronide [periplasm]. Clopidogrel Acyl-Beta-D-Glucuronide diffusion extracellular to periplasm, no gene assigned.
- Clopidogrel Acyl-Beta-D-Glucuronide [periplasm] + proton [periplasm] → Clopidogrel Acyl-Beta-D-Glucuronide [cytosol] + proton [cytosol]. Glucuronate transport in via proton symport Clopidogrel Acyl-Beta-D-Glucuronide, periplasmatic, no gene assigned.
- Chloride [extracellular space] ⇌ Chloride [periplasm]. Chloride diffusion extracellular to periplasm, no gene assigned.
- Chloride [periplasm] ⇌ Chloride [cytosol]. Major Facilitator(MFS) TCDB:2.A.1.14.6, periplasmatic, no gene assigned.
- Carbon dioxide [extracellular space] ⇌ Carbon dioxide [periplasm]. carbon dioxide diffusion extracellular to periplasm, no gene assigned.
- Carbon dioxide [periplasm] ⇌ Carbon dioxide [cytosol]. CO2 Transporter via Diffusion, periplasmatic, no gene assigned.
- Co2+ [extracellular space] ⇌ Co2+ [periplasm]. Co2+ diffusion extracellular to periplasm, no gene assigned.
- Co2+ [cytosol] ⇌ Co2+ [periplasm]. cobalt transport in/out via permease (no H+), periplasmatic, no gene assigned.
- L-Carnitine [extracellular space] ⇌ L-Carnitine [periplasm]. L-Carnitine diffusion extracellular to periplasm, no gene assigned.
- L-Carnitine [periplasm] + gamma-butyrobetaine [cytosol] ⇌ L-Carnitine [cytosol] + gamma-butyrobetaine [periplasm]. Carnitine/butyrobetaine antiporter, periplasmatic, no gene assigned.
- gamma-butyrobetaine [extracellular space] ⇌ gamma-butyrobetaine [periplasm]. gamma-butyrobetaine diffusion extracellular to periplasm, no gene assigned.
- cerivastatin-M1 [cytosol] → cerivastatin-M1 [periplasm]. beta-glucuronidase reaction product export cerivastatin-M1, periplasmatic, no gene assigned.
- cerivastatin-M1 [extracellular space] ⇌ cerivastatin-M1 [periplasm]. cerivastatin-M1 diffusion extracellular to periplasm, no gene assigned.
- cerivastatin-M23 [cytosol] → cerivastatin-M23 [periplasm]. beta-glucuronidase reaction product export cerivastatin-M23, periplasmatic, no gene assigned.
- cerivastatin-M23 [extracellular space] ⇌ cerivastatin-M23 [periplasm]. cerivastatin-M23 diffusion extracellular to periplasm, no gene assigned.
- cytosine [extracellular space] ⇌ cytosine [periplasm]. cytosine diffusion extracellular to periplasm, no gene assigned.
- cytosine [periplasm] + proton [periplasm] → cytosine [cytosol] + proton [cytosol]. cytosine transport in via proton symport, periplasmatic, no gene assigned.
- crotonobetaine [extracellular space] ⇌ crotonobetaine [periplasm]. crotonobetaine diffusion extracellular to periplasm, no gene assigned.
- crotonobetaine [cytosol] → crotonobetaine [periplasm]. Crotonobetaine transport, periplasmatic, no gene assigned.
- Cu2+ [extracellular space] ⇌ Cu2+ [periplasm]. Cu2+ diffusion extracellular to periplasm, no gene assigned.
- ATP [cytosol] + Cu2+ [periplasm] + Water [cytosol] → ADP [cytosol] + Cu2+ [cytosol] + proton [cytosol] + hydrogenphosphate [cytosol]. Copper transport via ABC system, periplasmatic, no gene assigned.
- ATP [cytosol] + Cu2+ [cytosol] + Water [cytosol] → ADP [cytosol] + Cu2+ [periplasm] + proton [cytosol] + hydrogenphosphate [cytosol]. Copper export via ATPase, periplasmatic, no gene assigned.